model_Tgondii_sampler (BioSystemsUM/merlinv4_paper): Microbial metabolism in diverse environments
Organism: Toxoplasma gondii ME49
120 reactions and 118 genes.

1. Phenol + Oxygen + NADPH + H+ <=> Catechol + NADP+ + H2O (R00815__in), EC 1.14.13.7
   Oxygen + Phenol + H+ + NADPH <=> H2O + NADP+ + Catechol  (inside)
   Genes: TGME49_220360

2. 2-Phospho-D-glycerate <=> 3-Phospho-D-glycerate (R01518__in), EC 5.4.2.12, 5.4.2.11
   2-Phospho-D-glycerate <=> 3-Phospho-D-glycerate  (inside)
   Genes: PGMII [TGME49_297060]

3. 3-Phospho-D-glycerate + NAD+ <=> 3-Phosphonooxypyruvate + NADH + H+ (R01513__in), EC 1.1.1.95
   NAD+ + 3-Phospho-D-glycerate <=> 3-Phosphonooxypyruvate + H+ + NADH  (inside)
   Genes: TGME49_239820

4. O-Phospho-L-serine + 2-Oxoglutarate <=> 3-Phosphonooxypyruvate + L-Glutamate (R04173__in), EC 2.6.1.52
   O-Phospho-L-serine + 2-Oxoglutarate <=> 3-Phosphonooxypyruvate + L-Glutamate  (inside)
   Genes: TGME49_218780

5. L-Glutamate + NAD+ + H2O <=> 2-Oxoglutarate + Ammonia + NADH + H+ (R00243__in), EC 1.4.1.2, 1.4.1.3, 1.4.1.14
   L-Glutamate + H2O + NAD+ <=> H+ + Ammonia + NADH + 2-Oxoglutarate  (inside)
   Genes: TGME49_249390

6. 2-Oxoglutarate + CoA + NAD+ <=> Succinyl-CoA + CO2 + NADH + H+ (R08549__in), EC 1.2.4.2, 2.3.1.61, 1.8.1.4
   NAD+ + 2-Oxoglutarate + CoA <=> H+ + NADH + Succinyl-CoA + CO2  (inside)
   Genes: TGME49_244200 or TGME49_202120 or TGME49_201900 or PDHE3I [TGME49_305980] or TGME49_219550 or TGME49_285680 or PDHE3II [TGME49_206470]

7. ATP + Succinate + CoA <=> ADP + Orthophosphate + Succinyl-CoA (R00405__in), EC 6.2.1.5
   ATP + Succinate + CoA <=> ADP + Orthophosphate + Succinyl-CoA  (inside)
   Genes: TGME49_309752 and SCSA [TGME49_290600]

8. Succinyl-CoA + Acetyl-CoA <=> CoA + 3-Oxoadipyl-CoA (R00829__in), EC 2.3.1.174, 2.3.1.16
   Succinyl-CoA + Acetyl-CoA <=> 3-Oxoadipyl-CoA + CoA  (inside)
   Genes: TGME49_273740

9. (3S)-3-Hydroxyadipyl-CoA + NAD+ <=> 3-Oxoadipyl-CoA + NADH + H+ (R06941__in), EC 1.1.1.35, 1.1.1.157
   (3S)-3-Hydroxyadipyl-CoA + NAD+ <=> 3-Oxoadipyl-CoA + H+ + NADH  (inside)
   Genes: TGME49_232090

10. L-Glutamate + NADP+ + H2O <=> 2-Oxoglutarate + Ammonia + NADPH + H+ (R00248__in), EC 1.4.1.4, 1.4.1.3, 1.4.1.13
   L-Glutamate + H2O + NADP+ <=> H+ + Ammonia + NADPH + 2-Oxoglutarate  (inside)
   Genes: TGME49_293180

11. L-Aspartate + 2-Oxoglutarate <=> Oxaloacetate + L-Glutamate (R00355__in), EC 2.6.1.1
   L-Aspartate + 2-Oxoglutarate <=> L-Glutamate + Oxaloacetate  (inside)
   Genes: TGME49_314295 or TGME49_248600

12. tRNA(Glu) + L-Glutamate + ATP <=> L-Glutamyl-tRNA(Glu) + Diphosphate + AMP (R05578__in), EC 6.1.1.17, 6.1.1.24
   L-Glutamate + ATP + tRNA(Glu) <=> Diphosphate + L-Glutamyl-tRNA(Glu) + AMP  (inside)
   Genes: TGME49_263870 or TGME49_241870

13. L-Alanine + 2-Oxoglutarate <=> Pyruvate + L-Glutamate (R00258__in), EC 2.6.1.2
   L-Alanine + 2-Oxoglutarate <=> L-Glutamate + Pyruvate  (inside)
   Genes: TGME49_264030

14. Pyruvate + CoA + NAD+ <=> Acetyl-CoA + CO2 + NADH + H+ (R00209__in), EC 1.2.4.1, 2.3.1.12, 1.8.1.4
   NAD+ + Pyruvate + CoA <=> H+ + NADH + CO2 + Acetyl-CoA  (inside)
   Genes: PDHE2 [TGME49_206610] or PDHE1B [TGME49_272290] or PDHE1A [TGME49_245670] or TGME49_201900 or PDHE3II [TGME49_206470] or PDHE3I [TGME49_305980]

15. ATP + Acetyl-CoA + HCO3- <=> ADP + Orthophosphate + Malonyl-CoA (R00742__in), EC 6.4.1.2
   ATP + HCO3- + Acetyl-CoA <=> ADP + Malonyl-CoA + Orthophosphate  (inside)
   Genes: ACC1 [TGME49_221320] or ACC2 [TGME49_218560]

16. ATP + Acetate + CoA <=> AMP + Diphosphate + Acetyl-CoA (R00235__in), EC 6.2.1.1
   Acetate + ATP + CoA <=> Diphosphate + AMP + Acetyl-CoA  (inside)
   Genes: TGME49_232580 or TGME49_266640

17. Benzoylacetyl-CoA + CoA <=> Benzoyl-CoA + Acetyl-CoA (R05506__in), EC 2.3.1.16
   Benzoylacetyl-CoA + CoA <=> Benzoyl-CoA + Acetyl-CoA  (inside)
   Genes: TGME49_273740

18. 3-Oxopimeloyl-CoA + CoA <=> Glutaryl-CoA + Acetyl-CoA (R05586__in), EC 2.3.1.16
   3-Oxopimeloyl-CoA + CoA <=> Glutaryl-CoA + Acetyl-CoA  (inside)
   Genes: TGME49_273740

19. 2 Acetyl-CoA <=> CoA + Acetoacetyl-CoA (R00238__in), EC 2.3.1.9, 2.3.1.16
   2 Acetyl-CoA <=> Acetoacetyl-CoA + CoA  (inside)
   Genes: TGME49_273740 or TGME49_301120

20. (S)-3-Hydroxybutanoyl-CoA + NADP+ <=> Acetoacetyl-CoA + NADPH + H+ (R01976__in), EC 1.1.1.157
   NADP+ + (S)-3-Hydroxybutanoyl-CoA <=> H+ + Acetoacetyl-CoA + NADPH  (inside)
   Genes: TGME49_232090

21. ATP + Citrate + CoA <=> ADP + Orthophosphate + Acetyl-CoA + Oxaloacetate (R00352__in), EC 2.3.3.8
   ATP + Citrate + CoA <=> ADP + Orthophosphate + Oxaloacetate + Acetyl-CoA  (inside)
   Genes: TGME49_223840

22. ATP + Oxaloacetate <=> ADP + Phosphoenolpyruvate + CO2 (R00341__in), EC 4.1.1.49
   ATP + Oxaloacetate <=> Phosphoenolpyruvate + ADP + CO2  (inside)
   Genes: TGME49_289930 or TGME49_289650

23. 2-Phospho-D-glycerate <=> Phosphoenolpyruvate + H2O (R00658__in), EC 4.2.1.11
   2-Phospho-D-glycerate <=> Phosphoenolpyruvate + H2O  (inside)
   Genes: TGME49_268850 or TGME49_268860

24. ATP + Pyruvate <=> ADP + Phosphoenolpyruvate (R00200__in), EC 2.7.1.40
   ATP + Pyruvate <=> Phosphoenolpyruvate + ADP  (inside)
   Genes: PYKII [TGME49_299070] or PYKI [TGME49_256760]

25. (S)-Malate + NAD+ <=> Oxaloacetate + NADH + H+ (R00342__in), EC 1.1.1.37, 1.1.1.299
   NAD+ + (S)-Malate <=> H+ + NADH + Oxaloacetate  (inside)
   Genes: LDH2 [TGME49_291040] or MDH [TGME49_318430] or LDH1 [TGME49_232350]

26. ATP + Pyruvate + HCO3- <=> ADP + Orthophosphate + Oxaloacetate (R00344__in), EC 6.4.1.1
   ATP + Pyruvate + HCO3- <=> ADP + Orthophosphate + Oxaloacetate  (inside)
   Genes: TGME49_284190

27. Glutaryl-CoA + Electron-transferring flavoprotein <=> Crotonoyl-CoA + Reduced electron-transferring flavoprotein + CO2 (R02488__in), EC 1.3.8.6
   Electron-transferring flavoprotein + Glutaryl-CoA <=> Crotonoyl-CoA + Reduced electron-transferring flavoprotein + CO2  (inside)
   Genes: TGME49_231900

28. Glutaconyl-1-CoA <=> Crotonoyl-CoA + CO2 (R03028__in), EC 1.3.8.6, 7.2.4.5
   Glutaconyl-1-CoA <=> Crotonoyl-CoA + CO2  (inside)
   Genes: TGME49_231900

29. (S)-3-Hydroxybutanoyl-CoA <=> Crotonoyl-CoA + H2O (R03026__in), EC 4.2.1.17
   (S)-3-Hydroxybutanoyl-CoA <=> H2O + Crotonoyl-CoA  (inside)
   Genes: TGME49_317705 or TGME49_242390

30. Butanoyl-CoA + FAD <=> FADH2 + Crotonoyl-CoA (R01175__in), EC 1.3.8.1, 1.3.8.7, 1.3.3.6
   Butanoyl-CoA + FAD <=> Crotonoyl-CoA + FADH2  (inside)
   Genes: TGME49_315480 or TGME49_247500

31. (R)-Lactate + NAD+ <=> Pyruvate + NADH + H+ (R00704__in), EC 1.1.1.28
   NAD+ + (R)-Lactate <=> H+ + NADH + Pyruvate  (inside)
   Genes: TGME49_246080

32. L-Aspartate 4-semialdehyde + Pyruvate <=> (2S,4S)-4-Hydroxy-2,3,4,5-tetrahydrodipicolinate + H2O (R10147__in), EC 4.3.3.7
   L-Aspartate 4-semialdehyde + Pyruvate <=> H2O + (2S,4S)-4-Hydroxy-2,3,4,5-tetrahydrodipicolinate  (inside)
   Genes: TGME49_242300

33. 2,3,4,5-Tetrahydrodipicolinate + NADP+ + H2O <=> (2S,4S)-4-Hydroxy-2,3,4,5-tetrahydrodipicolinate + NADPH + H+ (R04199__in), EC 1.17.1.8
   H2O + 2,3,4,5-Tetrahydrodipicolinate + NADP+ <=> H+ + NADPH + (2S,4S)-4-Hydroxy-2,3,4,5-tetrahydrodipicolinate  (inside)
   Genes: TGME49_243680

34. 2,3,4,5-Tetrahydrodipicolinate + NAD+ + H2O <=> (2S,4S)-4-Hydroxy-2,3,4,5-tetrahydrodipicolinate + NADH + H+ (R04198__in), EC 1.17.1.8
   H2O + 2,3,4,5-Tetrahydrodipicolinate + NAD+ <=> H+ + NADH + (2S,4S)-4-Hydroxy-2,3,4,5-tetrahydrodipicolinate  (inside)
   Genes: TGME49_243680

35. ATP + L-Glutamate + Ammonia <=> ADP + Orthophosphate + L-Glutamine (R00253__in), EC 6.3.1.2
   L-Glutamate + Ammonia + ATP <=> ADP + Orthophosphate + L-Glutamine  (inside)
   Genes: TGME49_273490

36. Isocitrate + NADP+ <=> 2-Oxoglutarate + CO2 + NADPH + H+ (R00267__in), EC 1.1.1.42
   NADP+ + Isocitrate <=> H+ + NADPH + 2-Oxoglutarate + CO2  (inside)
   Genes: TGME49_266760 or TGME49_313140

37. Oxalosuccinate <=> 2-Oxoglutarate + CO2 (R00268__in), EC 1.1.1.42
   Oxalosuccinate <=> 2-Oxoglutarate + CO2  (inside)
   Genes: TGME49_266760 or TGME49_313140

38. ATP + 3-Phospho-D-glycerate <=> ADP + 3-Phospho-D-glyceroyl phosphate (R01512__in), EC 2.7.2.3
   ATP + 3-Phospho-D-glycerate <=> ADP + 3-Phospho-D-glyceroyl phosphate  (inside)
   Genes: PGKII [TGME49_222020] or PGKI [TGME49_318230]

39. D-Glyceraldehyde 3-phosphate + Orthophosphate + NAD+ <=> 3-Phospho-D-glyceroyl phosphate + NADH + H+ (R01061__in), EC 1.2.1.59, 1.2.1.12
   NAD+ + Orthophosphate + D-Glyceraldehyde 3-phosphate <=> H+ + NADH + 3-Phospho-D-glyceroyl phosphate  (inside)
   Genes: GAPDH2 [TGME49_269190] or GAPDH1 [TGME49_289690]

40. D-Glucose 1-phosphate <=> alpha-D-Glucose 6-phosphate (R00959__in), EC 5.4.2.2, 5.4.2.5
   D-Glucose 1-phosphate <=> alpha-D-Glucose 6-phosphate  (inside)
   Genes: GPM2 [TGME49_318580]

41. alpha-D-Glucose 6-phosphate <=> beta-D-Glucose 6-phosphate (R02739__in), EC 5.3.1.9, 5.1.3.15
   alpha-D-Glucose 6-phosphate <=> beta-D-Glucose 6-phosphate  (inside)
   Genes: GPI [TGME49_283780]

42. beta-D-Glucose 6-phosphate <=> beta-D-Fructose 6-phosphate (R03321__in), EC 5.3.1.9
   beta-D-Glucose 6-phosphate <=> beta-D-Fructose 6-phosphate  (inside)
   Genes: GPI [TGME49_283780] or TGME49_283790

43. Diphosphate + beta-D-Fructose 6-phosphate <=> Orthophosphate + beta-D-Fructose 1,6-bisphosphate (R02073__in), EC 2.7.1.90
   Diphosphate + beta-D-Fructose 6-phosphate <=> beta-D-Fructose 1,6-bisphosphate + Orthophosphate  (inside)
   Genes: TGME49_240890 or TGME49_281400 or PFKII [TGME49_226960]

44. beta-D-Fructose 1,6-bisphosphate <=> Glycerone phosphate + D-Glyceraldehyde 3-phosphate (R01070__in), EC 4.1.2.13
   beta-D-Fructose 1,6-bisphosphate <=> Glycerone phosphate + D-Glyceraldehyde 3-phosphate  (inside)
   Genes: TGME49_321900 or TGME49_236050 or TGME49_236040

45. D-Fructose 1-phosphate <=> Glycerone phosphate + D-Glyceraldehyde (R02568__in), EC 4.1.2.13
   D-Fructose 1-phosphate <=> D-Glyceraldehyde + Glycerone phosphate  (inside)
   Genes: TGME49_236040 or TGME49_236050 or TGME49_321900

46. D-Glyceraldehyde 3-phosphate <=> Glycerone phosphate (R01015__in), EC 5.3.1.1
   D-Glyceraldehyde 3-phosphate <=> Glycerone phosphate  (inside)
   Genes: TPI-II [TGME49_233500] or TPI-I [TGME49_225930]

47. D-Fructose 1,6-bisphosphate <=> Glycerone phosphate + D-Glyceraldehyde 3-phosphate (R01068__in), EC 4.1.2.13
   D-Fructose 1,6-bisphosphate <=> Glycerone phosphate + D-Glyceraldehyde 3-phosphate  (inside)
   Genes: TGME49_321900 or TGME49_236050 or TGME49_236040

48. Sedoheptulose 1,7-bisphosphate <=> Glycerone phosphate + D-Erythrose 4-phosphate (R01829__in), EC 4.1.2.13
   Sedoheptulose 1,7-bisphosphate <=> Glycerone phosphate + D-Erythrose 4-phosphate  (inside)
   Genes: TGME49_321900 or TGME49_236050 or TGME49_236040

49. Sedoheptulose 7-phosphate + D-Glyceraldehyde 3-phosphate <=> D-Erythrose 4-phosphate + beta-D-Fructose 6-phosphate (R01827__in), EC 2.2.1.2
   Sedoheptulose 7-phosphate + D-Glyceraldehyde 3-phosphate <=> beta-D-Fructose 6-phosphate + D-Erythrose 4-phosphate  (inside)
   Genes: TGME49_229360

50. D-Fructose 6-phosphate + D-Glyceraldehyde 3-phosphate <=> D-Erythrose 4-phosphate + D-Xylulose 5-phosphate (R01067__in), EC 2.2.1.1
   D-Fructose 6-phosphate + D-Glyceraldehyde 3-phosphate <=> D-Xylulose 5-phosphate + D-Erythrose 4-phosphate  (inside)
   Genes: TGME49_318310

51. D-Ribulose 5-phosphate <=> D-Xylulose 5-phosphate (R01529__in), EC 5.1.3.1
   D-Ribulose 5-phosphate <=> D-Xylulose 5-phosphate  (inside)
   Genes: TGME49_247670

52. Sedoheptulose 7-phosphate + D-Glyceraldehyde 3-phosphate <=> D-Ribose 5-phosphate + D-Xylulose 5-phosphate (R01641__in), EC 2.2.1.1
   Sedoheptulose 7-phosphate + D-Glyceraldehyde 3-phosphate <=> D-Xylulose 5-phosphate + D-Ribose 5-phosphate  (inside)
   Genes: TGME49_318310

53. D-Ribose 5-phosphate <=> D-Ribulose 5-phosphate (R01056__in), EC 5.3.1.6
   D-Ribose 5-phosphate <=> D-Ribulose 5-phosphate  (inside)
   Genes: TGME49_239310

54. 6-Phospho-D-gluconate + NADP+ <=> D-Ribulose 5-phosphate + CO2 + NADPH + H+ (R01528__in), EC 1.1.1.44, 1.1.1.351
   NADP+ + 6-Phospho-D-gluconate <=> H+ + NADPH + D-Ribulose 5-phosphate + CO2  (inside)
   Genes: TGME49_307850 or TGME49_242600

55. ATP + D-Ribose 5-phosphate <=> AMP + 5-Phospho-alpha-D-ribose 1-diphosphate (R01049__in), EC 2.7.6.1
   ATP + D-Ribose 5-phosphate <=> AMP + 5-Phospho-alpha-D-ribose 1-diphosphate  (inside)
   Genes: TGME49_284580 or TGME49_220100

56. beta-D-Fructose 6-phosphate + D-Glyceraldehyde 3-phosphate <=> D-Erythrose 4-phosphate + D-Xylulose 5-phosphate (R01830__in), EC 2.2.1.1
   beta-D-Fructose 6-phosphate + D-Glyceraldehyde 3-phosphate <=> D-Xylulose 5-phosphate + D-Erythrose 4-phosphate  (inside)
   Genes: TGME49_318310 or TGME49_318300

57. beta-D-Fructose 1,6-bisphosphate + H2O <=> beta-D-Fructose 6-phosphate + Orthophosphate (R04780__in), EC 3.1.3.11
   H2O + beta-D-Fructose 1,6-bisphosphate <=> beta-D-Fructose 6-phosphate + Orthophosphate  (inside)
   Genes: TGME49_247510 or TGME49_205380

58. alpha-D-Glucose 6-phosphate <=> beta-D-Fructose 6-phosphate (R02740__in), EC 5.3.1.9
   alpha-D-Glucose 6-phosphate <=> beta-D-Fructose 6-phosphate  (inside)
   Genes: GPI [TGME49_283780]

59. beta-D-Glucose 6-phosphate + NADP+ <=> D-Glucono-1,5-lactone 6-phosphate + NADPH + H+ (R02736__in), EC 1.1.1.49, 1.1.1.363
   beta-D-Glucose 6-phosphate + NADP+ <=> D-Glucono-1,5-lactone 6-phosphate + H+ + NADPH  (inside)
   Genes: TGME49_294200

60. ATP + beta-D-Glucose <=> ADP + beta-D-Glucose 6-phosphate (R01600__in), EC 2.7.1.2, 2.7.1.1
   ATP + beta-D-Glucose <=> beta-D-Glucose 6-phosphate + ADP  (inside)
   Genes: TGME49_265450

61. ATP + alpha-D-Glucose <=> ADP + alpha-D-Glucose 6-phosphate (R01786__in), EC 2.7.1.2, 2.7.1.1
   alpha-D-Glucose + ATP <=> ADP + alpha-D-Glucose 6-phosphate  (inside)
   Genes: TGME49_265450

62. 2,4,5-Trichloro-2,5-cyclohexadiene-1-ol <=> 2,5-Dichlorophenol + Hydrochloric acid (R05484__in)
   2,4,5-Trichloro-2,5-cyclohexadiene-1-ol <=> 2,5-Dichlorophenol + Hydrochloric acid  (inside)

63. 2-Chloro-2,5-dihydro-5-oxofuran-2-acetate <=> cis-4-Carboxymethylenebut-2-en-4-olide + Hydrochloric acid (R04500__in)
   2-Chloro-2,5-dihydro-5-oxofuran-2-acetate <=> cis-4-Carboxymethylenebut-2-en-4-olide + Hydrochloric acid  (inside)

64. 1,2,4-Trichlorobenzene + Hydrochloric acid <=> 1,3,4,6-Tetrachloro-1,4-cyclohexadiene (R05483__in)
   Hydrochloric acid + 1,2,4-Trichlorobenzene <=> 1,3,4,6-Tetrachloro-1,4-cyclohexadiene  (inside)

65. 5,10-Methylenetetrahydrofolate + NADP+ <=> 5,10-Methenyltetrahydrofolate + NADPH (R01220__in), EC 1.5.1.5
   NADP+ + 5,10-Methylenetetrahydrofolate <=> 5,10-Methenyltetrahydrofolate + NADPH  (inside)
   Genes: TGME49_257625

66. 5-(N-Methyl-4,5-dihydro-1H-pyrrol-2-yl)pyridin-2-ol + H2O <=> 6-Hydroxypseudooxynicotine (R11049__in), EC 1.5.3.5, 1.5.3.6
   H2O + 5-(N-Methyl-4,5-dihydro-1H-pyrrol-2-yl)pyridin-2-ol <=> 6-Hydroxypseudooxynicotine  (inside)

67. 4-Carboxy-2-hydroxy-6-methoxy-6-oxohexa-2,4-dienoate <=> 2-Pyrone-4,6-dicarboxylate + Methanol (R09274__in)
   4-Carboxy-2-hydroxy-6-methoxy-6-oxohexa-2,4-dienoate <=> 2-Pyrone-4,6-dicarboxylate + Methanol  (inside)

68. cis-3-Chloro-2-propene-1-ol + NAD+ <=> cis-3-Chloroallyl aldehyde + NADH + H+ (R05234__in), EC 1.1.1.1
   cis-3-Chloro-2-propene-1-ol + NAD+ <=> H+ + NADH + cis-3-Chloroallyl aldehyde  (inside)
   Genes: TGME49_311780

69. cis-3-Chloroallyl aldehyde + H2O <=> cis-3-Chloroacrylic acid + 2 H+ (R05238__in), EC 1.2.1.3
   H2O + cis-3-Chloroallyl aldehyde <=> 2 H+ + cis-3-Chloroacrylic acid  (inside)
   Genes: TGME49_264000 or TGME49_288450

70. (2R,3R)-3-Methylglutamyl-5-semialdehyde-N6-lysine <=> L-Pyrrolysine + H2O (R10013__in)
   (2R,3R)-3-Methylglutamyl-5-semialdehyde-N6-lysine <=> H2O + L-Pyrrolysine  (inside)

71. 3-Hydroxypropionyl-CoA <=> Propenoyl-CoA + H2O (R03045__in), EC 4.2.1.116, 4.2.1.17
   3-Hydroxypropionyl-CoA <=> H2O + Propenoyl-CoA  (inside)
   Genes: TGME49_317705

72. Nitrite + NAD+ + H2O <=> Nitrate + NADH + H+ (R00794__in), EC 1.7.1.1, 1.7.1.2
   H2O + NAD+ + Nitrite <=> H+ + NADH + Nitrate  (inside)
   Genes: TGME49_276110

73. Glycolate + NAD+ <=> Glyoxylate + NADH + H+ (R00717__in), EC 1.1.1.29, 1.1.1.26
   Glycolate + NAD+ <=> H+ + Glyoxylate + NADH  (inside)
   Genes: TGME49_214760

74. (2-Naphthyl)methanol + NAD+ <=> 2-Naphthaldehyde + NADH + H+ (R06927__in), EC 1.1.1.1
   (2-Naphthyl)methanol + NAD+ <=> H+ + NADH + 2-Naphthaldehyde  (inside)
   Genes: TGME49_311780

75. Isocitrate + NADP+ <=> Oxalosuccinate + NADPH + H+ (R01899__in), EC 1.1.1.42
   NADP+ + Isocitrate <=> H+ + Oxalosuccinate + NADPH  (inside)
   Genes: TGME49_313140 or TGME49_266760

76. D-Fructose 1,6-bisphosphate + H2O <=> D-Fructose 6-phosphate + Orthophosphate (R00762__in), EC 3.1.3.11
   H2O + D-Fructose 1,6-bisphosphate <=> D-Fructose 6-phosphate + Orthophosphate  (inside)
   Genes: TGME49_247510 or TGME49_205380

77. Sedoheptulose 1,7-bisphosphate + H2O <=> Sedoheptulose 7-phosphate + Orthophosphate (R01845__in), EC 3.1.3.11, 3.1.3.37
   H2O + Sedoheptulose 1,7-bisphosphate <=> Orthophosphate + Sedoheptulose 7-phosphate  (inside)
   Genes: TGME49_247510 or TGME49_205380 or TGME49_235700

78. trans-3-Chloro-2-propene-1-ol + NAD+ <=> trans-3-Chloroallyl aldehyde + NADH + H+ (R05233__in), EC 1.1.1.1
   trans-3-Chloro-2-propene-1-ol + NAD+ <=> H+ + trans-3-Chloroallyl aldehyde + NADH  (inside)
   Genes: TGME49_311780

79. trans-3-Chloroallyl aldehyde + H2O <=> trans-3-Chloroacrylic acid + 2 H+ (R05237__in), EC 1.2.1.3
   H2O + trans-3-Chloroallyl aldehyde <=> 2 H+ + trans-3-Chloroacrylic acid  (inside)
   Genes: TGME49_264000 or TGME49_288450

80. ATP + L-Homoserine <=> ADP + O-Phospho-L-homoserine (R01771__in), EC 2.7.1.39
   ATP + L-Homoserine <=> ADP + O-Phospho-L-homoserine  (inside)
   Genes: TGME49_216640

81. O-Phospho-L-homoserine + H2O <=> L-Threonine + Orthophosphate (R01466__in), EC 4.2.3.1
   H2O + O-Phospho-L-homoserine <=> L-Threonine + Orthophosphate  (inside)
   Genes: TGME49_220840

82. Isocitrate <=> cis-Aconitate + H2O (R01900__in), EC 4.2.1.3
   Isocitrate <=> H2O + cis-Aconitate  (inside)
   Genes: TGME49_226730

83. Citrate <=> cis-Aconitate + H2O (R01325__in), EC 4.2.1.3
   Citrate <=> H2O + cis-Aconitate  (inside)
   Genes: TGME49_226730

84. 5-Carboxy-2-pentenoyl-CoA + H2O <=> (3S)-3-Hydroxyadipyl-CoA (R06942__in), EC 4.2.1.17
   5-Carboxy-2-pentenoyl-CoA + H2O <=> (3S)-3-Hydroxyadipyl-CoA  (inside)
   Genes: TGME49_224090

85. L-Aspartate 4-semialdehyde + Orthophosphate + NADP+ <=> 4-Phospho-L-aspartate + NADPH + H+ (R02291__in), EC 1.2.1.11
   NADP+ + L-Aspartate 4-semialdehyde + Orthophosphate <=> H+ + 4-Phospho-L-aspartate + NADPH  (inside)
   Genes: TGME49_205420

86. ATP + L-Aspartate <=> ADP + 4-Phospho-L-aspartate (R00480__in), EC 2.7.2.4
   L-Aspartate + ATP <=> ADP + 4-Phospho-L-aspartate  (inside)
   Genes: TGME49_227090

87. (S)-Malate <=> Fumarate + H2O (R01082__in), EC 4.2.1.2
   (S)-Malate <=> H2O + Fumarate  (inside)
   Genes: TGME49_267330

88. D-Glycerate + NAD+ <=> Hydroxypyruvate + NADH + H+ (R01388__in), EC 1.1.1.81, 1.1.1.29, 1.1.1.26
   D-Glycerate + NAD+ <=> H+ + NADH + Hydroxypyruvate  (inside)
   Genes: TGME49_214760

89. N-Methylmyosmine + H2O <=> Pseudooxynicotine (R11176__in)
   H2O + N-Methylmyosmine <=> Pseudooxynicotine  (inside)

90. 3'-Phosphoadenylyl sulfate + H2O <=> Adenylyl sulfate + Orthophosphate (R00508__in), EC 3.1.3.7
   H2O + 3'-Phosphoadenylyl sulfate <=> Orthophosphate + Adenylyl sulfate  (inside)
   Genes: TGME49_223672

91. ATP + Sulfate <=> Diphosphate + Adenylyl sulfate (R00529__in), EC 2.7.7.4
   ATP + Sulfate <=> Diphosphate + Adenylyl sulfate  (inside)
   Genes: TGME49_282230

92. 4-Nitrophenyl phosphate + H2O <=> 4-Nitrophenol + Orthophosphate (R03024__in), EC 3.1.3.1, 3.1.3.2, 3.1.3.41
   H2O + 4-Nitrophenyl phosphate <=> Orthophosphate + 4-Nitrophenol  (inside)
   Genes: IMC2A [TGME49_228170] or TGME49_297650 or GAP50 [TGME49_219320] or TGME49_228160 or TGME49_265830

93. meso-2,6-Diaminoheptanedioate <=> L-Lysine + CO2 (R00451__in), EC 4.1.1.20
   meso-2,6-Diaminoheptanedioate <=> L-Lysine + CO2  (inside)
   Genes: TGME49_278740

94. L-Lysine <=> Cadaverine + CO2 (R00462__in), EC 4.1.1.18
   L-Lysine <=> Cadaverine + CO2  (inside)
   Genes: TGME49_266450 or TGME49_236570

95. Parathion + [Reduced NADPH---hemoprotein reductase] + Oxygen <=> Paraoxon + [Oxidized NADPH---hemoprotein reductase] + Sulfur + H2O (R05259__in), EC 1.14.14.1
   Oxygen + Parathion + [Reduced NADPH---hemoprotein reductase] <=> H2O + [Oxidized NADPH---hemoprotein reductase] + Paraoxon + Sulfur  (inside)
   Genes: TGME49_315770

96. (2R)-3-Sulfolactate + NAD+ <=> 3-Sulfopyruvate + NADH + H+ (R07136__in), EC 1.1.1.37, 1.1.1.337
   (2R)-3-Sulfolactate + NAD+ <=> H+ + NADH + 3-Sulfopyruvate  (inside)
   Genes: LDH1 [TGME49_232350] or TGME49_295000 or LDH2 [TGME49_291040] or MDH [TGME49_318430]

97. Caffeine + NADPH + Oxygen + H+ <=> 1,7-Dimethylxanthine + NADP+ + Formaldehyde + H2O (R07939__in), EC 1.14.13.179, 1.14.14.1
   Oxygen + H+ + Caffeine + NADPH <=> H2O + Formaldehyde + NADP+ + 1,7-Dimethylxanthine  (inside)
   Genes: TGME49_315770

98. Glutathione + Formaldehyde <=> S-(Hydroxymethyl)glutathione (R06982__in), EC 4.4.1.22
   Formaldehyde + Glutathione <=> S-(Hydroxymethyl)glutathione  (inside)

99. S-(Hydroxymethyl)glutathione + NAD+ <=> S-Formylglutathione + NADH + H+ (R06983__in), EC 1.1.1.284
   NAD+ + S-(Hydroxymethyl)glutathione <=> H+ + S-Formylglutathione + NADH  (inside)
   Genes: TGME49_311780

100. Benzoyl phosphate + H2O <=> Benzoate + Orthophosphate (R01421__in), EC 3.6.1.7
   H2O + Benzoyl phosphate <=> Benzoate + Orthophosphate  (inside)
   Genes: TGME49_258940

101. 2,6-Dihydroxypseudooxynicotine <=> 2,6-Dihydroxy-N-methylmyosmine + H2O (R07947__in)
   2,6-Dihydroxypseudooxynicotine <=> H2O + 2,6-Dihydroxy-N-methylmyosmine  (inside)

102. Trichloroethanol <=> Chloral (R09149__in)
   Trichloroethanol <=> Chloral  (inside)

103. Chloroacetaldehyde + NAD+ + H2O <=> Chloroacetic acid + NADH + H+ (R05286__in), EC 1.2.1.3
   H2O + NAD+ + Chloroacetaldehyde <=> H+ + NADH + Chloroacetic acid  (inside)
   Genes: TGME49_264000 or TGME49_288450

104. 1-Hydroxymethylnaphthalene + NAD+ <=> 1-Naphthaldehyde + NADH + H+ (R06917__in), EC 1.1.1.1
   1-Hydroxymethylnaphthalene + NAD+ <=> H+ + 1-Naphthaldehyde + NADH  (inside)
   Genes: TGME49_311780

105. 2 5-Aminolevulinate <=> Porphobilinogen + 2 H2O (R00036__in), EC 4.2.1.24
   2 5-Aminolevulinate <=> 2 H2O + Porphobilinogen  (inside)
   Genes: PBGS [TGME49_253900]

106. 4 Porphobilinogen + H2O <=> Hydroxymethylbilane + 4 Ammonia (R00084__in), EC 2.5.1.61
   H2O + 4 Porphobilinogen <=> 4 Ammonia + Hydroxymethylbilane  (inside)
   Genes: TGME49_271420

107. Hydroxymethylbilane <=> Uroporphyrinogen III + H2O (R03165__in), EC 4.2.1.75
   Hydroxymethylbilane <=> Uroporphyrinogen III + H2O  (inside)
   Genes: TGME49_264200

108. 9alpha-Hydroxyandrosta-1,4-diene-3,17-dione <=> 3-Hydroxy-9,10-secoandrosta-1,3,5(10)-triene-9,17-dione (R09885__in)
   9alpha-Hydroxyandrosta-1,4-diene-3,17-dione <=> 3-Hydroxy-9,10-secoandrosta-1,3,5(10)-triene-9,17-dione  (inside)

109. Thiosulfate + Cyanide ion <=> Sulfite + Thiocyanate (R01931__in), EC 2.8.1.1
   Thiosulfate + Cyanide ion <=> Sulfite + Thiocyanate  (inside)
   Genes: TGME49_314422

110. Sulfite + Oxygen + H2O <=> Sulfate + Hydrogen peroxide (R00533__in), EC 1.8.3.1
   H2O + Oxygen + Sulfite <=> Sulfate + Hydrogen peroxide  (inside)
   Genes: TGME49_295720

111. 2 2,3,6-Trihydroxypyridine + 2 Oxygen <=> Blue pigment + 2 Hydrogen peroxide (R07948__in)
   2 Oxygen + 2 2,3,6-Trihydroxypyridine <=> Blue pigment + 2 Hydrogen peroxide  (inside)

112. 3-Cresol + Oxygen + NADPH + H+ <=> 2,3-Dihydroxytoluene + NADP+ + H2O (R03566__in), EC 1.14.13.7
   Oxygen + H+ + NADPH + 3-Cresol <=> H2O + NADP+ + 2,3-Dihydroxytoluene  (inside)
   Genes: TGME49_220360

113. Ethanol + NAD+ <=> Acetaldehyde + NADH + H+ (R00754__in), EC 1.1.1.71, 1.1.1.1
   NAD+ + Ethanol <=> H+ + Acetaldehyde + NADH  (inside)
   Genes: TGME49_311780

114. Acetaldehyde + NAD+ + H2O <=> Acetate + NADH + H+ (R00710__in), EC 1.2.1.5, 1.2.1.3
   H2O + Acetaldehyde + NAD+ <=> H+ + Acetate + NADH  (inside)
   Genes: TGME49_288450 or TGME49_264000

115. O-Acetyl-L-serine + Hydrogen sulfide <=> L-Cysteine + Acetate (R00897__in), EC 2.5.1.65, 2.5.1.47
   Hydrogen sulfide + O-Acetyl-L-serine <=> Acetate + L-Cysteine  (inside)
   Genes: TGME49_259180 or TGME49_312930 or TGME49_278910

116. D-Allose 6-phosphate <=> D-Allulose 6-phosphate (R09030__in), EC 5.3.1.6
   D-Allose 6-phosphate <=> D-Allulose 6-phosphate  (inside)
   Genes: TGME49_239310

117. O-Phospho-L-serine + H2O <=> L-Serine + Orthophosphate (R00582__in), EC 3.1.3.3
   H2O + O-Phospho-L-serine <=> L-Serine + Orthophosphate  (inside)
   Genes: TGME49_222900

118. L-Serine + 5,6,7,8-Tetrahydromethanopterin <=> 5,10-Methylenetetrahydromethanopterin + Glycine + H2O (R09099__in), EC 2.1.2.1
   5,6,7,8-Tetrahydromethanopterin + L-Serine <=> 5,10-Methylenetetrahydromethanopterin + Glycine + H2O  (inside)
   Genes: TGME49_276170 or TGME49_234190

119. 5,10-Methylenetetrahydrofolate + Glycine + H2O <=> Tetrahydrofolate + L-Serine (R00945__in), EC 2.1.2.1
   Glycine + H2O + 5,10-Methylenetetrahydrofolate <=> L-Serine + Tetrahydrofolate  (inside)
   Genes: TGME49_234190

120. 1-Carboxybiuret <=> Biuret + CO2 (R12335__in)
   1-Carboxybiuret <=> CO2 + Biuret  (inside)